A KEGG organism pathway
Organism: Helicobacter pylori Shi470 (Prokaryotes > Bacteria > Campylobacterota > Helicobacter)
The steps and any description are KEGG's general ones. This genome's genes are matched to them by orthology.

[Genes]
* rpsA (HPSH_05410): 30S ribosomal protein S1 [K02945]
* rpsB (HPSH_08010): 30S ribosomal protein S2 [K02967]
* rpsC (HPSH_06790): 30S ribosomal protein S3 [K02982]
* rpsD (HPSH_06695): 30S ribosomal protein S4 [K02986]
* rpsE (HPSH_06735): 30S ribosomal protein S5 [K02988]
* rpsF (HPSH_06455): 30S ribosomal protein S6 [K02990]
* HPSH_06185: 30S ribosomal protein S7 [K02992]
* rpsH (HPSH_06750): 30S ribosomal protein S8 [K02994]
* rpsI (HPSH_00405): 30S ribosomal protein S9 [K02996]
* rpsJ (HPSH_06825): 30S ribosomal protein S10 [K02946]
* HPSH_06700: 30S ribosomal protein S11 [K02948]
* rpsL (HPSH_06190): 30S ribosomal protein S12 [K02950]
* rpsM (HPSH_06705): 30S ribosomal protein S13 [K02952]
* rpsN (HPSH_06755): 30S ribosomal protein S14 [K02954]
* rpsO (HPSH_02115): 30S ribosomal protein S15 [K02956]
* rpsP (HPSH_05940): 30S ribosomal protein S16 [K02959]
* rpsQ (HPSH_06775): 30S ribosomal protein S17 [K02961]
* rpsR (HPSH_06445): 30S ribosomal protein S18 [K02963]
* rpsS (HPSH_06800): 30S ribosomal protein S19 [K02965]
* rpsT (HPSH_00370): 30S ribosomal protein S20 [K02968]
* rpsU (HPSH_04065): 30S ribosomal protein S21 [K02970]
* rplA (HPSH_06215): 50S ribosomal protein L1 [K02863]
* rplB (HPSH_06805): 50S ribosomal protein L2 [K02886]
* rplC (HPSH_06820): 50S ribosomal protein L3 [K02906]
* rplD (HPSH_06815): 50S ribosomal protein L4 [K02926]
* rplE (HPSH_06760): 50S ribosomal protein L5 [K02931]
* rplF (HPSH_06745): 50S ribosomal protein L6 [K02933]
* rplL (HPSH_06205): 50S ribosomal protein L7/L12 [K02935]
* rplI (HPSH_04355): 50S ribosomal protein L9 [K02939]
* rplJ (HPSH_06210): 50S ribosomal protein L10 [K02864]
* rplK (HPSH_06220): 50S ribosomal protein L11 [K02867]
* rplM (HPSH_00410): 50S ribosomal protein L13 [K02871]
* rplN (HPSH_06770): 50S ribosomal protein L14 [K02874]
* rplO (HPSH_06730): 50S ribosomal protein L15 [K02876]
* rplP (HPSH_06785): 50S ribosomal protein L16 [K02878]
* rplQ (HPSH_06685): 50S ribosomal protein L17 [K02879]
* rplR (HPSH_06740): 50S ribosomal protein L18 [K02881]
* rplS (HPSH_05920): 50S ribosomal protein L19 [K02884]
* rplT (HPSH_00630): 50S ribosomal protein L20 [K02887]
* rplU (HPSH_01535): 50S ribosomal protein L21 [K02888]
* rplV (HPSH_06795): 50S ribosomal protein L22 [K02890]
* rplW (HPSH_06810): 50S ribosomal protein L23 [K02892]
* rplX (HPSH_06765): 50S ribosomal protein L24 [K02895]
* HPSH_07665: 50S ribosomal protein L25/general stress protein Ctc [K02897]
* rpmA (HPSH_01540): 50S ribosomal protein L27 [K02899]
* rpmB (HPSH_04460): 50S ribosomal protein L28 [K02902]
* HPSH_06780: 50S ribosomal protein L29 [K02904]
* rpmE (HPSH_04130): 50S ribosomal protein L31 [K02909]
* rpmF (HPSH_01025): 50S ribosomal protein L32 [K02911]
* rpmG (HPSH_06235): 50S ribosomal protein L33 [K02913]
* rpmH (HPSH_07405): 50S ribosomal protein L34 [K02914]
* rpmI (HPSH_00625): 50S ribosomal protein L35 [K02916]
* HPSH_06710: hypothetical protein [K02919]
* HPSH_r08358: 16S ribosomal RNA [K01977]
* HPSH_r08360: 16S ribosomal RNA [K01977]
* HPSH_r08362: 23S ribosomal RNA [K01980]
* HPSH_r08364: 23S ribosomal RNA [K01980]
* HPSH_r08354: 5S ribosomal RNA [K01985]
* HPSH_r08356: 5S ribosomal RNA [K01985]

Name of this pathway: Ribosome - Helicobacter pylori Shi470
KEGG pathway hps03010
Class: Genetic Information Processing > Translation
